One subsystem of B_wexlerae (DriesClose/Validation-PaRMMoSaHN), a genome-scale metabolic model of an organism or community that the file does not name: 12 reactions and 7 genes.

1. D-Ribose 1,5-phosphomutase, EC 5.4.2.7, 2.7.5.6
   Ribose 1-phosphate ⇌ ribose-5-phosphate  (cytosol)
   Genes: KMAKEL_07510 or KMAKEL_08225
   MetaNetX MNXR106810

2. alpha-D-Hexose 1-phosphate 1,6-phosphomutase, EC 5.4.2.2, 2.7.5.1
   alpha-D-Hexose 1-phosphate ⇌ alpha-D-Hexose 6-phosphate  (cytosol)
   Genes: KMAKEL_07510
   KEGG R03319; MetaNetX MNXR108091

3. 1,4-alpha-D-Glucan:orthophosphate alpha-D-glucosyltransferase, EC 2.4.1.1
   Phosphate + Starch → Glucose-1-phosphate + Amylose  (cytosol)
   Genes: KMAKEL_06790 or KMAKEL_07480

4. alpha-D-Glucose 1-phosphate 1,6-phosphomutase, EC 5.4.2.2, 2.7.5.1
   Glucose-1-phosphate ⇌ D-glucose-6-phosphate  (cytosol)
   Genes: KMAKEL_07510
   KEGG R08639; MetaNetX MNXR102548

5. glycogen phosphorylase, EC 2.4.1.1
   Phosphate + branching glycogen ⇌ Glucose-1-phosphate + glycogen(n-1)branch  (cytosol)
   Genes: KMAKEL_06790 or KMAKEL_07480

6. alpha-D-glucose 1,6-phosphomutase, EC 5.4.2.2, 2.7.5.1
   Glucose-1-phosphate ⇌ beta-D-Glucose 6-phosphate  (cytosol)
   Genes: KMAKEL_07510

7. Amylomaltase (maltotriose), EC 2.4.1.25, 2.4.1.3
   Maltose + Amylotriose ⇌ D-Glucose + Maltotetraose  (cytosol)
   Genes: KMAKEL_11715 or KMAKEL_13490 or KMAKEL_13500
   MetaNetX MNXR95800

8. Amylomaltase (maltotetraose), EC 2.4.1.25, 2.4.1.3
   Maltose + Maltotetraose ⇌ D-Glucose + Maltopentaose  (cytosol)
   Genes: KMAKEL_11715 or KMAKEL_13490 or KMAKEL_13500
   MetaNetX MNXR95801

9. Amylomaltase (maltopentaose), EC 2.4.1.25, 2.4.1.3
   Maltose + Maltopentaose ⇌ D-Glucose + Maltohexaose  (cytosol)
   Genes: KMAKEL_11715 or KMAKEL_13490 or KMAKEL_13500
   MetaNetX MNXR95802

10. Amylomaltase (maltohexaose), EC 2.4.1.25, 2.4.1.3
   Maltose + Maltohexaose ⇌ D-Glucose + Maltoheptaose  (cytosol)
   Genes: KMAKEL_11715 or KMAKEL_13490 or KMAKEL_13500
   MetaNetX MNXR95803

11. D-Ribose 1,5-phosphomutase, EC 5.4.2.7, 2.7.5.6
   Ribose 1-phosphate ⇌ alpha-D-Ribose 5-phosphate  (cytosol)
   Genes: KMAKEL_07510 or KMAKEL_08225

12. R06185, EC 2.4.1.1
   Phosphate + Dextrin → Glucose-1-phosphate + Amylose  (cytosol)
   Genes: KMAKEL_06790 or KMAKEL_07480

Subsystem: starch degradation V